creinhardtii (AuReMe/aureme_docker): Fructose and mannose metabolism
Organism: Chlamydomonas reinhardtii
15 reactions and 19 genes.

1. D-mannose aldose-ketose-isomerase (MAKI)
   D-Mannose <-> beta-D-fructose  (chloroplast)

2. alpha-D-Glucose aldose-ketose-isomerase (AGAKI), EC 5.3.1.7
   alpha-D-glucose <-> beta-D-fructose  (chloroplast)
   Genes: Cre12.g531150.t1.1

3. ATP:D-fructose 1-phosphotransferase (AF1PT), EC 2.7.1.3
   ATP + beta-D-fructose -> ADP + D-fructose 1-phosphate + H+  (chloroplast)
   Genes: Cre01.g045640.t1.2

4. D-Fructose 1-phosphate D-glyceraldehyde-3-phosphate-lyase (FPGPL), EC 4.1.2.13
   D-fructose 1-phosphate <-> Dihydroxyacetone phosphate + D-Glyceraldehyde  (chloroplast)
   Genes: (Cre01.g006950.t1.1 or Cre01.g006950.t2.1) or Cre02.g093450.t1.2

5. D-Glucitol:NADP+ 1-oxidoreductase (SBTRh), EC 1.1.1.2, 1.1.1.21
   D-Sorbitol + NADP+ <-> alpha-D-glucose + NADPH + H+  (chloroplast)
   Genes: Cre04.g216350.t1.2 or Cre06.g276050.t1.2

6. ATP:D-mannose 6-phosphotransferase (AM6PT)
   ATP + D-Mannose -> ADP + D-Mannose 6-phosphate + H+  (cytosol)
   Genes: Cre01.g032700.t1.2 or Cre02.g117500.t1.2

7. D-mannose-6-phosphate aldose-ketose-isomerase (MPAKI), EC 5.3.1.8
   D-Mannose 6-phosphate <-> beta-D-Fructose 6-phosphate  (cytosol)
   Genes: Cre02.g147650.t1.2

8. ATP:D-fructose-6-phosphate 2-phosphotransferase (PFK26), EC 2.7.1.105
   ATP + beta-D-Fructose 6-phosphate -> ADP + D-Fructose 2,6-bisphosphate + H+  (cytosol)
   Genes: (Cre16.g691888.t1.1 or Cre16.g691888.t2.1) or Cre16.g652150.t1.2

9. D-Fructose-2,6-bisphosphate 2-phosphohydrolase (FBPPH), EC 3.1.3.46
   D-Fructose 2,6-bisphosphate + H2O -> beta-D-Fructose 6-phosphate + Phosphate  (cytosol)
   Genes: Cre16.g652150.t1.2

10. D-Mannose 6-phosphate 1,6-phosphomutase (MPPM)
   D-Mannose 6-phosphate <-> D-mannose 1-phosphate  (cytosol)
   Genes: Cre03.g144707.t1.1 or Cre14.g626900.t1.2

11. GTP:alpha-D-mannose-1-phosphate guanylyltransferase (GAMPG)
   GTP + D-mannose 1-phosphate + H+ -> Diphosphate + GDP-D-mannose  (cytosol)
   Genes: Cre16.g672800.t1.2

12. ATP:D-mannose 6-phosphotransferase, chloroplast (AM6PTh), EC 2.7.1.1, 2.7.1.7
   ATP + D-Mannose -> ADP + D-Mannose 6-phosphate + H+  (chloroplast)
   Genes: Cre01.g032700.t1.2 or Cre02.g117500.t1.2

13. beta-D-Fructose 1,6-bisphosphate 1-phosphohydrolase (BFBP), EC 3.1.3.11
   beta-D-Fructose 1,6-bisphosphate + H2O -> beta-D-Fructose 6-phosphate + Phosphate  (cytosol)
   Genes: Cre07.g338451.t1.1 or Cre17.g699600.t1.2

14. beta-D-Fructose 1,6-bisphosphate 1-phosphohydrolase, chloroplast (BFBPh), EC 3.1.3.11
   beta-D-Fructose 1,6-bisphosphate + H2O -> beta-D-Fructose 6-phosphate + Phosphate  (chloroplast)
   Genes: Cre12.g510650.t1.2

15. D-Fructose 2-phosphate phosphatase (F2PP)
   beta-D-fructose 2-phosphate + H2O -> beta-D-fructose + Phosphate  (chloroplast)